One subsystem of Soybean_GSMM (LucianaMartins26/DielModels), a genome-scale metabolic model of an organism or community that the file does not name: 4 reactions.
The model file names no subsystems; reactions are grouped by the subsystem or pathway that their identifiers have in BiGG, VMH, KEGG or MetaCyc, so a group may be only a fragment of its pathway.

1. RXN-3581
   UDP-α-D-glucose + genistein => genistin + UDP  (cytosol)

2. RXN-3583
   genistin + malonyl-CoA => CoA + malonylgenistin  (cytosol)

3. RXN-3592
   malonylgenistin + H2O => genistin + malonate + H+  (cytosol)

4. RXN-3590
   genistin + H2O => genistein + β-D-glucose + H+  (cytosol)

Subsystem: genistein conjugates interconversion